Transport, ER membrane to Golgi membrane in Yarrowia lipolytica CLIB122
Subsystem of blankName (JBiaggi/GECKO), a genome-scale metabolic model of Yarrowia lipolytica CLIB122. It holds 9 reactions.

1. diglyceride transport, ER membrane-Golgi membrane (3789g)
   diglyceride [endoplasmic reticulum membrane] -> diglyceride [Golgi membrane]

2. phosphatidate transport, ER membrane-Golgi membrane (3797g)
   phosphatidate [endoplasmic reticulum membrane] -> phosphatidate [Golgi membrane]

3. phosphatidate transport, ER membrane-Golgi membrane (reversible) (3797g_REV)
   phosphatidate [Golgi membrane] -> phosphatidate [endoplasmic reticulum membrane]

4. 1-phosphatidyl-1D-myo-inositol transport, ER membrane-Golgi membrane (3805g)
   1-phosphatidyl-1D-myo-inositol [endoplasmic reticulum membrane] -> 1-phosphatidyl-1D-myo-inositol [Golgi membrane]

5. 1-phosphatidyl-1D-myo-inositol transport, ER membrane-Golgi membrane (reversible) (3805g_REV)
   1-phosphatidyl-1D-myo-inositol [Golgi membrane] -> 1-phosphatidyl-1D-myo-inositol [endoplasmic reticulum membrane]

6. phosphatidyl-L-serine transport, ER membrane-Golgi membrane (3813g)
   phosphatidyl-L-serine [endoplasmic reticulum membrane] -> phosphatidyl-L-serine [Golgi membrane]

7. phosphatidyl-L-serine transport, ER membrane-Golgi membrane (reversible) (3813g_REV)
   phosphatidyl-L-serine [Golgi membrane] -> phosphatidyl-L-serine [endoplasmic reticulum membrane]

8. phosphatidylethanolamine transport, Golgi membrane-ER membrane (3821g)
   phosphatidylethanolamine [Golgi membrane] -> phosphatidylethanolamine [endoplasmic reticulum membrane]

9. phosphatidylethanolamine transport, Golgi membrane-ER membrane (reversible) (3821g_REV)
   phosphatidylethanolamine [endoplasmic reticulum membrane] -> phosphatidylethanolamine [Golgi membrane]